L-lysine biosynthesis III in an organism or community that the file does not name
Subsystem of BO (cumbof/muODE), a genome-scale metabolic model of an organism or community that the file does not name. It holds 8 reactions and 7 genes.

- H+ + meso-2,6-Diaminopimelate -> CO2 + L-Lysine in the cytosol. meso-2,6-diaminoheptanedioate carboxy-lyase (L-lysine-forming) (EC 4.1.1.20), encoded by CP012938_1_1383.
- ATP + L-Aspartate <-> ADP + 4-Phospho-L-aspartate in the cytosol. ATP:L-aspartate 4-phosphotransferase (EC 2.7.2.4), encoded by CP012938_1_1384 or CP012938_1_2342.
- Phosphate + NADP + L-Aspartate4-semialdehyde <-> H+ + NADPH + 4-Phospho-L-aspartate in the cytosol. L-Aspartate-4-semialdehyde:NADP+ oxidoreductase (phosphorylating) (EC 1.2.1.11), encoded by CP012938_1_3699.
- Pyruvate + L-Aspartate4-semialdehyde -> H+ + H2O + (2S,4S)-4-Hydroxy-2,3,4,5-tetrahydrodipicolinate in the cytosol. L-Aspartate-4-semialdehyde hydro-lyase (adding pyruvate and cyclizing) (EC 4.3.3.7), encoded by CP012938_1_741.
- H+ + NADH + (2S,4S)-4-Hydroxy-2,3,4,5-tetrahydrodipicolinate -> H2O + NAD + tetrahydrodipicolinate in the cytosol. 2,3,4,5-Tetrahydrodipicolinate:NAD+ oxidoreductase (EC 1.17.1.8), encoded by CP012938_1_3372.
- H+ + NADPH + (2S,4S)-4-Hydroxy-2,3,4,5-tetrahydrodipicolinate -> H2O + NADP + tetrahydrodipicolinate in the cytosol. 2,3,4,5-Tetrahydrodipicolinate:NADP+ oxidoreductase (EC 1.17.1.8), encoded by CP012938_1_3372.
- H2O + NADP + meso-2,6-Diaminopimelate <-> H+ + NADPH + NH3 + L-2-Amino-6-oxopimelate in the cytosol. meso-2,6-diaminoheptanedioate:NADP+ oxidoreductase (deaminating) (EC 1.4.1.16), encoded by CP012938_1_2019.
- L-2-Amino-6-oxopimelate -> H+ + H2O + tetrahydrodipicolinate in the cytosol. rxn03012 (EC 3.5.99.-), no gene assigned.